Thiamine metabolism in Acinetobacter baumannii AB0057
Subsystem of AGORA2 Acinetobacter baumannii AB0057, a genome-scale metabolic model of Acinetobacter baumannii AB0057, version 2.01. It holds 13 reactions and 13 genes.

- 5-amino-1-(5-phospho-D-ribosyl)imidazole + H2O => 4-Amino-5-hydroxymethyl-2-methylpyrimidine + glycolaldehyde + 0.5 O2 + phosphate in the cytosol. 4-amino-5-hydroxymethyl-2-methylpyrimidine synthetase, encoded by g.1744.peg.2368.
- 4-Amino-5-hydroxymethyl-2-methylpyrimidine + ATP => 4-Amino-2-methyl-5-phosphomethylpyrimidine + ADP + H+ in the cytosol. hydroxymethylpyrimidine kinase (ATP) (EC 2.7.1.49), encoded by 480119.5.peg.853.
- 4-Amino-2-methyl-5-phosphomethylpyrimidine + ATP => 2-Methyl-4-amino-5-hydroxymethylpyrimidine diphosphate + ADP in the cytosol. phosphomethylpyrimidine kinase (EC 2.7.4.7), encoded by 480119.5.853_18.peg.
- 2-Methyl-4-amino-5-hydroxymethylpyrimidine diphosphate + 4-Methyl-5-(2-phosphoethyl)-thiazole + H+ => Diphosphate + Thiamin monophosphate in the cytosol. thiamine-phosphate diphosphorylase (EC 2.5.1.3), encoded by 480119.5.peg.2794.
- ATP + Thiamin monophosphate => ADP + Thiamine diphosphate in the cytosol. thiamine-phosphate kinase (EC 2.7.4.16), encoded by g.1744.peg.2884.
- 2-Methyl-4-amino-5-hydroxymethylpyrimidine diphosphate + 4-Methyl-5-[2-(phosphonooxy)ethyl]-1,3-thiazole-2-carboxylate + 2 H+ <=> CO2 + Diphosphate + Thiamin monophosphate in the cytosol. Thiamine-phosphate diphosphorylase, encoded by 480119.5.2794_5.peg.
- 5-amino-1-(5-phospho-D-ribosyl)imidazole + H2O + NAD+ => 4-Amino-2-methyl-5-phosphomethylpyrimidine + 2 Formate + 3 H+ + NADH in the cytosol. 4-amino-2-methyl-5-phosphomethylpyrimidine synthetase, encoded by 480119.5.peg.338.
- 5-amino-1-(5-phospho-D-ribosyl)imidazole + S-Adenosyl-L-methionine => 4-Amino-2-methyl-5-phosphomethylpyrimidine + carbon monoxide + 5-Deoxyadenosine + Formate + 2 H+ + L-methionine in the cytosol. 4-amino-2-methyl-5-phosphomethylpyrimidine synthetase, encoded by 480119.5.338_16.peg.
- Glycine + O2 => Hydrogen peroxide + Iminoglycine in the cytosol. Glycine oxidase (EC 1.4.3.19), encoded by 480119.5.931.peg.
- 1-deoxy-D-xylulose 5-phosphate + Iminoglycine + Thiocarboxy-[ThiS protein] <=> 2-[(2R,5Z)-2-Carboxy-4-methylthiazol-5(2H)-ylidene]ethyl phosphate + 2 H2O + H+ + [ThiS protein] in the cytosol. Thiazole synthase, encoded by 480119.5.2534.peg.
- Glycine + H2O + O2 => glyoxylate + Hydrogen peroxide + Ammonium in the cytosol. GLYO1, encoded by g.1744.peg.3375.
- 4-Methyl-5-(2-hydroxyethyl)-thiazole + ATP => 4-Methyl-5-(2-phosphoethyl)-thiazole + ADP + H+ in the cytosol. hydroxyethylthiazole kinase (EC 2.7.1.50), encoded by g.1744.peg.1626.
- ATP + L-cysteine + 1-deoxy-D-xylulose 5-phosphate + L-tyrosine => 4-Hydroxy-benzyl alcohol + 4-Methyl-5-(2-phosphoethyl)-thiazole + L-alanine + AMP + CO2 + H2O + H+ + Diphosphate in the cytosol. thiazole phosphate synthesis, encoded by 480119.5.peg.2534.

Genes: g.1744.peg.2368, 480119.5.peg.338, 480119.5.338_16.peg, 480119.5.2534.peg, 480119.5.931.peg, g.1744.peg.3375, g.1744.peg.1626, 480119.5.peg.853, 480119.5.853_18.peg, 480119.5.peg.2534, g.1744.peg.2884, 480119.5.peg.2794, 480119.5.2794_5.peg